GCA_029023785.1 (dienerlab/2026_strain_course): trehalose degradation I (low osmolarity)
Organism: an organism or community that the file does not name
39 reactions and 4 genes.

reaction | equation | compartment | EC | gene rule | PMID
rxn00547_c0: ATP:D-fructose 6-phosphotransferase | ATP + D-Fructose -> H+ + ADP + D-fructose-6-phosphate | cytosol | 2.7.1.1, 2.7.1.2 | CP118955_1_915 | -
rxn00606_c0: alpha,alpha-Trehalose-6-phosphate phosphoglucohydrolase | H2O + Trehalose 6-phosphate -> D-Glucose + D-glucose-6-phosphate | cytosol | 3.2.1.93 | CP118955_1_1252 or CP118955_1_313 or CP118955_1_391 | -
rxn00216_c0: ATP:D-glucose 6-phosphotransferase | D-Glucose + ATP -> H+ + ADP + D-glucose-6-phosphate | cytosol | 2.7.1.1, 2.7.1.2 | CP118955_1_915 | -
rxn00518_c0: ITP:D-glucose 6-phosphotransferase | D-Glucose + ITP -> H+ + D-glucose-6-phosphate + IDP | cytosol | 2.7.1.1, 2.7.1.2 | CP118955_1_915 | -
rxn00841_c0: dATP:D-glucose 6-phosphotransferase | D-Glucose + dATP -> H+ + D-glucose-6-phosphate + dADP | cytosol | 2.7.1.1, 2.7.1.2 | CP118955_1_915 | -
rxn00635_c0: ITP:D-fructose 6-phosphotransferase | ITP + D-Fructose -> H+ + IDP + D-fructose-6-phosphate | cytosol | 2.7.1.1, 2.7.1.2 | CP118955_1_915 | -
rxn00842_c0: dATP:D-fructose 6-phosphotransferase | D-Fructose + dATP -> H+ + D-fructose-6-phosphate + dADP | cytosol | 2.7.1.1, 2.7.1.2 | CP118955_1_915 | -
rxn00975_c0: ATP:D-mannose 6-phosphotransferase | ATP + D-Mannose -> H+ + ADP + D-mannose-6-phosphate | cytosol | 2.7.1.1, 2.7.1.2 | CP118955_1_915 | -
rxn00976_c0: ITP:D-mannose 6-phosphotransferase | ITP + D-Mannose -> H+ + IDP + D-mannose-6-phosphate | cytosol | 2.7.1.1, 2.7.1.2 | CP118955_1_915 | -
rxn00978_c0: dATP:D-mannose 6-phosphotransferase | dATP + D-Mannose -> H+ + D-mannose-6-phosphate + dADP | cytosol | 2.7.1.1, 2.7.1.2 | CP118955_1_915 | -
rxn01439_c0: ATP:D-glucosamine 6-phosphotransferase | ATP + GLUM -> H+ + ADP + D-Glucosamine phosphate | cytosol | 2.7.1.1, 2.7.1.2 | CP118955_1_915 | -
rxn01442_c0: ITP:D-glucosamine 6-phosphotransferase | ITP + GLUM -> H+ + IDP + D-Glucosamine phosphate | cytosol | 2.7.1.1, 2.7.1.2 | CP118955_1_915 | -
rxn01443_c0: dATP:D-glucosamine 6-phosphotransferase | dATP + GLUM -> H+ + D-Glucosamine phosphate + dADP | cytosol | 2.7.1.1, 2.7.1.2 | CP118955_1_915 | -
rxn02042_c0: ATP:D-hexose 6-phosphotransferase | ATP + D-Hexose -> ADP + D-Hexose 6-phosphate | cytosol | 2.7.1.1, 2.7.1.2 | CP118955_1_915 | -
rxn02043_c0: ITP:D-hexose 6-phosphotransferase | ITP + D-Hexose -> IDP + D-Hexose 6-phosphate | cytosol | 2.7.1.1, 2.7.1.2 | CP118955_1_915 | -
rxn02044_c0: dATP:D-hexose 6-phosphotransferase | dATP + D-Hexose -> dADP + D-Hexose 6-phosphate | cytosol | 2.7.1.1, 2.7.1.2 | CP118955_1_915 | -
rxn02057_c0: ATP:D-hexose 6-phosphotransferase | ATP + Sorbitol -> H+ + ADP + Sorbitol 6-phosphate | cytosol | 2.7.1.1, 2.7.1.2 | CP118955_1_915 | -
rxn02059_c0: ITP:D-hexose 6-phosphotransferase | ITP + Sorbitol -> H+ + IDP + Sorbitol 6-phosphate | cytosol | 2.7.1.1, 2.7.1.2 | CP118955_1_915 | -
rxn02060_c0: dATP:D-hexose 6-phosphotransferase | dATP + Sorbitol -> H+ + dADP + Sorbitol 6-phosphate | cytosol | 2.7.1.1, 2.7.1.2 | CP118955_1_915 | -
rxn15058_c0: ITP:D-glucose 6-phosphotransferase | ITP + ALPHA-D-GLUCOSE -> H+ + IDP + 6-O-phosphonato-alpha-D-glucopyranose | cytosol | 2.7.1.1, 2.7.1.2 | CP118955_1_915 | -
rxn15074_c0: R06113 | H2O + Trehalose 6-phosphate -> beta-D-Glucose + beta-D-Glucose 6-phosphate | cytosol | 3.2.1.93 | CP118955_1_1252 or CP118955_1_313 or CP118955_1_391 | -
rxn01169_c0: ATP:beta-D-glucose 6-phosphotransferase | beta-D-Glucose + ATP -> H+ + ADP + beta-D-Glucose 6-phosphate | cytosol | 2.7.1.1, 2.7.1.2 | CP118955_1_915 | -
rxn15059_c0: ITP:D-glucose 6-phosphotransferase | beta-D-Glucose + ITP -> H+ + IDP + beta-D-Glucose 6-phosphate | cytosol | 2.7.1.1, 2.7.1.2 | CP118955_1_915 | -
rxn15149_c0: dATP:D-glucose 6-phosphotransferase | beta-D-Glucose + dATP -> H+ + dADP + beta-D-Glucose 6-phosphate | cytosol | 2.7.1.1, 2.7.1.2 | CP118955_1_915 | -
rxn15081_c0: ATP:D-fructose 6-phosphotransferase | ATP + D-Fructose -> H+ + ADP + 6-O-phosphonato-beta-D-fructofuranose | cytosol | 2.7.1.1, 2.7.1.2 | CP118955_1_915 | -
rxn15084_c0: ITP:D-fructose 6-phosphotransferase | ITP + D-Fructose -> H+ + IDP + 6-O-phosphonato-beta-D-fructofuranose | cytosol | 2.7.1.1, 2.7.1.2 | CP118955_1_915 | -
rxn15148_c0: dATP:D-glucose 6-phosphotransferase | dATP + ALPHA-D-GLUCOSE -> H+ + dADP + 6-O-phosphonato-alpha-D-glucopyranose | cytosol | 2.7.1.1, 2.7.1.2 | CP118955_1_915 | -
rxn15150_c0: dATP:D-fructose 6-phosphotransferase | D-Fructose + dATP -> H+ + dADP + 6-O-phosphonato-beta-D-fructofuranose | cytosol | 2.7.1.1, 2.7.1.2 | CP118955_1_915 | -
rxn15173_c0: ATP:D-mannose 6-phosphotransferase | ATP + ALPHA-D-MANNOSE -> H+ + ADP + D-mannose-6-phosphate | cytosol | 2.7.1.1, 2.7.1.2 | CP118955_1_915 | -
rxn15174_c0: ATP:D-mannose 6-phosphotransferase | ATP + beta-D-Mannose -> H+ + ADP + D-mannose-6-phosphate | cytosol | 2.7.1.1, 2.7.1.2 | CP118955_1_915 | -
rxn15175_c0: ITP:D-mannose 6-phosphotransferase | ITP + ALPHA-D-MANNOSE -> H+ + IDP + D-mannose-6-phosphate | cytosol | 2.7.1.1, 2.7.1.2 | CP118955_1_915 | -
rxn15176_c0: ITP:D-mannose 6-phosphotransferase | ITP + beta-D-Mannose -> H+ + IDP + D-mannose-6-phosphate | cytosol | 2.7.1.1, 2.7.1.2 | CP118955_1_915 | -
rxn15180_c0: dATP:D-mannose 6-phosphotransferase | dATP + ALPHA-D-MANNOSE -> H+ + D-mannose-6-phosphate + dADP | cytosol | 2.7.1.1, 2.7.1.2 | CP118955_1_915 | -
rxn15181_c0: dATP:D-mannose 6-phosphotransferase | dATP + beta-D-Mannose -> H+ + D-mannose-6-phosphate + dADP | cytosol | 2.7.1.1, 2.7.1.2 | CP118955_1_915 | -
rxn15249_c0: ATP:alpha-D-glucose 6-phosphotransferase | ATP + ALPHA-D-GLUCOSE -> H+ + ADP + 6-O-phosphonato-alpha-D-glucopyranose | cytosol | 2.7.1.1, 2.7.1.2 | CP118955_1_915 | -
rxn15284_c0: ATP:D-glucosamine 6-phosphotransferase | ATP + beta-D-Glucosamine -> H+ + ADP + D-Glucosamine phosphate | cytosol | 2.7.1.1, 2.7.1.2 | CP118955_1_915 | -
rxn15287_c0: ITP:D-glucosamine 6-phosphotransferase | ITP + beta-D-Glucosamine -> H+ + IDP + D-Glucosamine phosphate | cytosol | 2.7.1.1, 2.7.1.2 | CP118955_1_915 | -
rxn15288_c0: dATP:D-glucosamine 6-phosphotransferase | dATP + beta-D-Glucosamine -> H+ + D-Glucosamine phosphate + dADP | cytosol | 2.7.1.1, 2.7.1.2 | CP118955_1_915 | -
rxn15435_c0: ATP:D-fructose 6-phosphotransferase | ATP + FRUCTOSE -> H+ + ADP + 6-O-phosphonato-beta-D-fructofuranose | cytosol | 2.7.1.1, 2.7.1.2 | CP118955_1_915 | -

Genes: CP118955_1_915, CP118955_1_1252, CP118955_1_313, CP118955_1_391